One carbon pool by folate - Staphylococcus epidermidis PM221
KEGG pathway sepp00670
Organism: Staphylococcus epidermidis PM221 (Prokaryotes > Bacteria > Bacilli > Staphylococcus)
Derived from the reference map by orthology, which does not show that the pathway is active here.
Class: Metabolism > Metabolism of cofactors and vitamins

C1-unit interconversion, prokaryotes (module M00140, complete in this genome):
(1) Tetrahydrofolate <=> 5,10-Methylenetetrahydrofolate. 5,10-Methylenetetrahydrofolate + Glycine + H2O <=> Tetrahydrofolate + L-Serine (R00945, EC 2.1.2.1). Catalysed by glycine hydroxymethyltransferase: SEB_01722.
(2) 5,10-Methylenetetrahydrofolate <=> 5,10-Methenyltetrahydrofolate. 5,10-Methylenetetrahydrofolate + NADP+ <=> 5,10-Methenyltetrahydrofolate + NADPH (R01220, EC 1.5.1.5). Catalysed by methylenetetrahydrofolate dehydrogenase (NADP+) / methenyltetrahydrofolate cyclohydrolase: SEB_00737.
(3) 5,10-Methenyltetrahydrofolate <=> 10-Formyltetrahydrofolate. 5,10-Methenyltetrahydrofolate + H2O <=> 10-Formyltetrahydrofolate + H+ (R01655, EC 3.5.4.9). Catalysed by methylenetetrahydrofolate dehydrogenase (NADP+) / methenyltetrahydrofolate cyclohydrolase: SEB_00737.
(4) 10-Formyltetrahydrofolate <=> Tetrahydrofolate. Tetrahydrofolate + Formate + ATP <=> ADP + Orthophosphate + 10-Formyltetrahydrofolate (R00943, EC 6.3.4.3). Catalysed by formate--tetrahydrofolate ligase: SEB_01431.

Betaine biosynthesis, choline => betaine (module M00555, complete in this genome):
(1) Choline => Betaine aldehyde. Choline + Acceptor <=> Betaine aldehyde + Reduced acceptor (R01025, EC 1.1.99.1). Catalysed by choline dehydrogenase: SEB_02168.
(2) Betaine aldehyde => Betaine. Betaine aldehyde + NAD+ + H2O <=> Betaine + NADH + 2 H+ (R02565, EC 1.2.1.8). Catalysed by betaine-aldehyde dehydrogenase: SEB_02169. Alternatively: Betaine aldehyde + NADP+ + H2O <=> Betaine + NADPH + 2 H+ (R02566, EC 1.2.1.8). Catalysed by betaine-aldehyde dehydrogenase: SEB_02169.

Further reactions:
  L-Cystathionine => L-Cysteine. L-Cystathionine + H2O <=> L-Cysteine + Ammonia + 2-Oxobutanoate (R01001, EC 4.4.1.1). Catalysed by cystathionine gamma-lyase / homocysteine desulfhydrase: SEB_02318.
  L-Methionine => S-Adenosyl-L-methionine. Orthophosphate + Diphosphate + S-Adenosyl-L-methionine <=> ATP + L-Methionine + H2O (R00177, EC 2.5.1.6). Catalysed by S-adenosylmethionine synthetase: SEB_01481.
  5-Methyltetrahydrofolate <=> Tetrahydrofolate. 5-Methyltetrahydrofolate + L-Homocysteine <=> Tetrahydrofolate + L-Methionine (R00946, EC 2.1.1.13). Catalysed by methionine synthase / methylenetetrahydrofolate reductase (NADH): SEB_02376.
  Tetrahydrofolate <=> 5,10-Methylenetetrahydrofolate. [Protein]-S8-aminomethyldihydrolipoyllysine + Tetrahydrofolate <=> Dihydrolipoylprotein + 5,10-Methylenetetrahydrofolate + Ammonia (R04125, EC 2.1.2.10). Catalysed by glycine cleavage system T protein (aminomethyltransferase): SEB_01242.
  5,10-Methylenetetrahydrofolate <=> Dihydrofolate. dUMP + 5,10-Methylenetetrahydrofolate <=> Dihydrofolate + dTMP (R02101, EC 2.1.1.45). Catalysed by thymidylate synthase: SEB_01145.
  Dihydrofolate <=> Tetrahydrofolate. Tetrahydrofolate + NAD+ <=> Dihydrofolate + NADH + H+ (R00936, EC 1.5.1.3). Catalysed by dihydrofolate reductase: SEB_01144.
  Dihydrofolate <=> Tetrahydrofolate. Tetrahydrofolate + NADP+ <=> Dihydrofolate + NADPH + H+ (R00939, EC 1.5.1.3). Catalysed by dihydrofolate reductase: SEB_01144.
  5,10-Methylenetetrahydrofolate => 5-Methyltetrahydrofolate. 5-Methyltetrahydrofolate + NAD+ <=> 5,10-Methylenetetrahydrofolate + NADH + H+ (R07168, EC 1.5.1.54). Catalysed by methionine synthase / methylenetetrahydrofolate reductase (NADH): SEB_02376.
  5,10-Methenyltetrahydrofolate => Folinic acid. Folinic acid <=> 5,10-Methenyltetrahydrofolate + H2O (R02300, EC 2.1.2.10). Catalysed by glycine cleavage system T protein (aminomethyltransferase): SEB_01242.
  Folinic acid => 5,10-Methenyltetrahydrofolate. ATP + Folinic acid + H+ <=> ADP + Orthophosphate + 5,10-Methenyltetrahydrofolate (R02301, EC 6.3.3.2). Catalysed by 5-formyltetrahydrofolate cyclo-ligase: SEB_01256.
  5,10-Methenyltetrahydrofolate => Tetrahydrofolate. 5'-Phosphoribosylglycinamide + 5,10-Methenyltetrahydrofolate + H2O <=> 5'-Phosphoribosyl-N-formylglycinamide + Tetrahydrofolate (R04326, EC 2.1.2.2). Catalysed by phosphoribosylglycinamide formyltransferase 1: SEB_00746.
  10-Formyltetrahydrofolate <=> Tetrahydrofolate. 10-Formyltetrahydrofolate + 5'-Phosphoribosylglycinamide <=> Tetrahydrofolate + 5'-Phosphoribosyl-N-formylglycinamide (R04325, EC 2.1.2.2). Catalysed by phosphoribosylglycinamide formyltransferase 1: SEB_00746.
  10-Formyltetrahydrofolate <=> Tetrahydrofolate. 10-Formyltetrahydrofolate + 1-(5'-Phosphoribosyl)-5-amino-4-imidazolecarboxamide <=> Tetrahydrofolate + 1-(5'-Phosphoribosyl)-5-formamido-4-imidazolecarboxamide (R04560, EC 2.1.2.3). Catalysed by phosphoribosylaminoimidazolecarboxamide formyltransferase / IMP cyclohydrolase: SEB_00747.
  Folate => Tetrahydrofolate. Tetrahydrofolate + 2 NAD+ <=> Folate + 2 NADH + 2 H+ (R00937, EC 1.5.1.3). Catalysed by dihydrofolate reductase: SEB_01144.
  Folate => Tetrahydrofolate. Tetrahydrofolate + 2 NADP+ <=> Folate + 2 NADPH + 2 H+ (R00940, EC 1.5.1.3). Catalysed by dihydrofolate reductase: SEB_01144.
  Folate <=> Dihydrofolate. Dihydrofolate + NAD+ <=> Folate + NADH + H+ (R02235, EC 1.5.1.3). Catalysed by dihydrofolate reductase: SEB_01144.
  Folate <=> Dihydrofolate. Dihydrofolate + NADP+ <=> Folate + NADPH + H+ (R02236, EC 1.5.1.3). Catalysed by dihydrofolate reductase: SEB_01144.

Other genes on the map:
  SEB_01241: Glycine dehydrogenase [decarboxylating] (glycine cleavage system P1 protein) [K00282; EC 1.4.4.2]
  SEB_01240: Glycine dehydrogenase [decarboxylating] (glycine cleavage system P2 protein) [K00283; EC 1.4.4.2]
  SEB_00177: Dihydrolipoamide dehydrogenase of acetoin dehydrogenase [K00382; EC 1.8.1.4]
  SEB_00770: Dihydrolipoamide dehydrogenase of pyruvate dehydrogenase complex [K00382; EC 1.8.1.4]
  SEB_01219: Dihydrolipoamide dehydrogenase of branched-chain alpha-keto acid dehydrogenase [K00382; EC 1.8.1.4]
  SEB_00514: glycine cleavage system H protein [K02437]

Modules complete in this genome:
  Tetrahydrofolate biosynthesis, GTP => THF (M00126)
  C1-unit interconversion, prokaryotes (M00140)
  Betaine biosynthesis, choline => betaine (M00555)
  Glycine cleavage system (M00621)
